Path2Models BMID000000142327: Taurine and hypotaurine metabolism
Organism: Staphylococcus aureus M1
5 reactions and 8 genes.
The model assigns no subsystems; reactions are grouped by the KEGG pathway of their KEGG reaction, so a group may be only a fragment of its pathway. Arrows are two-way because the pipeline did not curate directions.

1. L-Alanine:NAD+ oxidoreductase (deaminating) (MNXR621_i), EC 1.4.1.1
   H2O + L-alanine zwitterion + NAD(+) <=> H(+) + NADH(2-) + NH4(+) + pyruvate  (intracellular)
   Genes: BN843_13730 or BN843_17120

2. L-glutamate:NAD+ oxidoreductase (deaminating) (MNXR32818_i), EC 1.4.1.2, 1.4.1.3, 1.4.1.4
   H2O + NAD(+) + L-glutamate <=> H(+) + NADH(2-) + NH4(+) + 2-oxoglutarate  (intracellular)
   Genes: BN843_8630 or BN843_4540 or BN843_4550

3. acetyl-CoA:phosphate acetyltransferase (MNXR4502_i), EC 2.3.1.8
   CoA + acetyl phosphate(2-) <=> acetyl-CoA(4-) + phosphate  (intracellular)
   Genes: BN843_5810

4. (5-L-glutamyl)-peptide:taurine 5-glutamyltransferase (MNXR59275_i), EC 2.3.2.2
   taurine + (5-L-Glutamyl)-peptide <=> a peptide + 5-Glutamyl-taurine  (intracellular)
   Genes: BN843_2080

5. ATP:acetate phosphotransferase (MNXR390_i), EC 2.7.2.1, 2.7.2.15
   acetyl phosphate(2-) + ADP <=> acetate + ATP  (intracellular)
   Genes: BN843_17140

Genes: BN843_13730, BN843_17120, BN843_8630, BN843_4540, BN843_4550, BN843_5810, BN843_2080, BN843_17140